. (ModelSEED/MicrobiomeNotebooks): Peptidoglycan biosynthesis
Organism: Amedibacillus dolichus DSM 3991
6 reactions and 6 genes.
The model file names no subsystems; reactions are grouped by the subsystem or pathway that their identifiers have in BiGG, VMH, KEGG or MetaCyc, so a group may be only a fragment of its pathway.

1. UDP-N-acetylmuramoyl-L-alanyl-D-glutamyl-L-lysine:alanyl-D-alanine (rxn03141_c0), EC 6.3.2.10
   ATP + Ala-Ala + UDP-N-acetylmuramoyl-L-alanyl-gamma-D-glutamyl-L-lysine => ADP + Phosphate + H+ + UDPMurAc(oyl-L-Ala-D-gamma-Glu-L-Lys-D-Ala-D-Ala)  (cytosol)
   Genes: OAGBLH_02745 or OAGBLH_10955

2. UDPMurAc(oyl-L-Ala-D-gamma-Glu-L-Lys-D-Ala-D-Ala):undecaprenyl-phosphate phospho-N-acetylmuramoyl-pentapeptide-transferase (rxn03903_c0), EC 2.7.8.13
   Undecaprenylphosphate + UDPMurAc(oyl-L-Ala-D-gamma-Glu-L-Lys-D-Ala-D-Ala) <=> UMP + MurAc(oyl-L-Ala-D-gamma-Glu-L-Lys-D-Ala-D-Ala)-diphospho- undecaprenol  (cytosol)
   Genes: OAGBLH_04560

3. UDP-N-acetylmuramoyl-L-alanyl-gamma-D-glutamyl-meso-2,6-diaminopimeloyl-D-alanyl-D-alanine:undecaprenyl-phosphate phospho-N-acetylmuramoyl-pentapeptide-transferase (rxn03904_c0), EC 2.7.8.13
   Undecaprenylphosphate + UDP-N-acetylmuramoyl-L-alanyl-D-glutamyl-6-carboxy-L-lysyl-D-alanyl- D-alanine <=> UMP + Undecaprenyl-diphospho-N-acetylmuramoyl-L-alanyl-D-glutamyl-meso-2-6-diaminopimeloyl-D-alanyl-D-alanine  (cytosol)
   Genes: OAGBLH_04560

4. UDP-N-acetyl-D-glucosamine:undecaprenyl-diphospho-N-acetylmuramoyl-L-alanyl-gamma-D-glutamyl-meso-2,6-diaminopimeloyl-D-alanyl-D-alanine 4-beta-N-acetylglucosaminlytransferase (rxn03408_c0), EC 2.4.1.227
   UDP-N-acetylglucosamine + Undecaprenyl-diphospho-N-acetylmuramoyl-L-alanyl-D-glutamyl-meso-2-6-diaminopimeloyl-D-alanyl-D-alanine <=> UDP + Undecaprenyl-diphospho-N-acetylmuramoyl--N-acetylglucosamine-L-ala-D-glu-meso-2-6-diaminopimeloyl-D-ala-D-ala  (cytosol)
   Genes: OAGBLH_02420

5. UDP-N-acetyl-D-glucosamine:N-acetyl-alpha-D-muramyl(oyl-L-Ala-gamma-D-Glu-L-Lys-D-Ala-D-Ala)-diphosphoundecaprenol 4-beta-N-acetylglucosaminlytransferase (rxn03933_c0), EC 2.4.1.227
   UDP-N-acetylglucosamine + MurAc(oyl-L-Ala-D-gamma-Glu-L-Lys-D-Ala-D-Ala)-diphospho- undecaprenol <=> UDP + Undecaprenyl-diphospho-N-acetylmuramoyl-(N-acetylglucosamine)-L-alanyl-gamma-D-glutamyl-L-lysyl-D-alanyl-D-alanine  (cytosol)
   Genes: OAGBLH_02420

6. Undecaprenyl-diphosphate phosphohydrolase (rxn03901_c0), EC 3.6.1.27
   H2O + Bactoprenyl diphosphate => Phosphate + 2 H+ + Undecaprenylphosphate  (cytosol)
   Genes: OAGBLH_01595 or OAGBLH_04570

Genes: OAGBLH_02420, OAGBLH_04560, OAGBLH_02745, OAGBLH_10955, OAGBLH_01595, OAGBLH_04570